AGORA2 Salmonella enterica subsp enterica serovar Agona str 62 H 72: Drug metabolism
Organism: Salmonella enterica subsp enterica serovar Agona str 62 H 72
11 reactions and 2 genes.

1. 5-aminosalicylic acid acetylation
   5-Aminosalicylic Acid (Mesalamine) + Acetyl-CoA -> N-Acetyl-5-Aminosalicylic Acid + CoA  (cytosol)
   Genes: 1265666.3.2303_48.peg

2. Chloramphenicol Microbiota nitroreduction, periplasmatic
   Chloramphenicol [periplasm] + H+ [cytosol] + NADPH [cytosol] <-> H2O [cytosol] + NADP+ [cytosol] + Nitrosochloramphenicol [periplasm]

3. Cytochrome Cbb3 oxidase (Ubiquinol), periplasmatic
   4 H+ [cytosol] + 0.5 O2 [cytosol] + Ubiquinol-8 [cytosol] -> H2O [cytosol] + 4 H+ [periplasm] + Ubiquinone-8 [cytosol]

4. Clonazepam Microbiota nitroreduction, periplasmatic
   Clonazepam [periplasm] + 3 H+ [cytosol] + 3 NADPH [cytosol] <-> 7-Aminoclonazepam [periplasm] + 2 H2O [cytosol] + 3 NADP+ [cytosol]

5. Cytosine Deaminase (5-Fluorocytosine)
   5-Fluorocytosine + H2O + H+ -> 5-Fluorouracil + Ammonium  (cytosol)
   Genes: 1265666.3.881.peg

6. H+/K+ Gastric/Non-Gastric P-ATPase And ABC ATPase, periplasmatic, EC 3.6.3.10, 3.6.3.12
   ATP [cytosol] + H2O [cytosol] + potassium [periplasm] -> ADP [cytosol] + H+ [periplasm] + potassium [cytosol] + phosphate [cytosol]

7. 5-aminosalicylic acid acetylation
   Acetyl-CoA + Isoniazid <-> N-Acetylisoniazid + CoA  (cytosol)
   Genes: 1265666.3.2303_48.peg

8. Nitrazepam Microbiota nitroreduction, periplasmatic
   3 H+ [periplasm] + 3 NADPH [cytosol] + Nitrazepam, Benzalin, Neozepam [periplasm] <-> 7-Amino Nitrozepam [periplasm] + 2 H2O [periplasm] + 3 NADP+ [cytosol]

9. Selenate reductase (2-demethylmenaquinone), periplasmatic
   2-Demethylmenaquinol 8 [cytosol] + selenate [periplasm] -> 2-Demethylmenaquinone 8 [cytosol] + H2O [periplasm] + selenite [periplasm]

10. Selenate reductase (Menaquinol), periplasmatic
   Menaquinol 8 [cytosol] + selenate [periplasm] -> H2O [periplasm] + Menaquinone 8 [cytosol] + selenite [periplasm]

11. NAD(P) transhydrogenase, periplasmatic, EC 1.6.1.1
   2 H+ [periplasm] + NADH [cytosol] + NADP+ [cytosol] -> 2 H+ [cytosol] + NAD+ [cytosol] + NADPH [cytosol]